tricarboxylic acid cycle in Arabidopsis thaliana
Subsystem of Arabidopsis_Metabolism (HAHerrmann/CBM_Matlab), a genome-scale metabolic model of Arabidopsis thaliana. It holds 5 reactions and 16 genes.

1. iCit dehydrogenase (iCitDHNAD_m), EC 1.1.1.41
   NAD+ + Isocitrate -> NADH + CO2, carbon dioxide + alpha-Ketoglutarate, 2-Oxoglutarate  (mitochondrion)
   Genes: (IDH1 [AT4G35260] or IDH2 [AT2G17130] or IDH-III [AT4G35650]) and (IDH-V [AT5G03290] or IDH-VI [AT3G09810])

2. KG dehydrogenase (KGDH_m), EC 1.2.4.2
   H+, proton + Lipoamide + alpha-Ketoglutarate, 2-Oxoglutarate -> Succinyldihydrolipoamide + CO2, carbon dioxide  (mitochondrion)
   Genes: 2*(AT5G65750 or AT3G55410)

3. DHL succinyltransferase (DHLST_m), EC 2.3.1.61
   Succinyldihydrolipoamide + CoA -> Dihydrolipoamide + Succinyl-CoA  (mitochondrion)
   Genes: 3*(AT5G55070 or AT4G26910)

4. SCA-CoA ligase (SCACoAL_m), EC 6.2.1.5
   ADP + Orthophosphate + Succinyl-CoA -> Succinate + ATP + CoA  (mitochondrion)
   Genes: (AT5G08300 or AT5G23250) and AT2G20420

5. Fum hydratase (FumHA_m), EC 4.2.1.2
   H2O, water + Fumarate -> Malate  (mitochondrion)
   Genes: FUM1 [AT2G47510] or FUM2 [AT5G50950]